One subsystem of AGORA2 Streptococcus agalactiae BSU252, a genome-scale metabolic model of Streptococcus agalactiae BSU252, version 2.01: 19 reactions and 37 genes.

reaction | equation | compartment | EC | gene rule | PMID
5-dehydro-D-gluconate reductase | 5-Dehydro-D-gluconate + proton + Nicotinamide adenine dinucleotide phosphate - reduced <=> D-gluconate + Nicotinamide adenine dinucleotide phosphate | cytosol | 1.1.1.69 | dhuD | -
Deoxyribokinase | ATP + 2-deoxy-D-ribose => 2-deoxy-D-ribose 5-phosphate(2-) + ADP + proton | cytosol | 2.7.1.15 | WP_000065863.1 or SAG0092_RS112265 | -
2-Deoxy-D-ribose-5-phosphate acetaldehyde-lyase | 2-deoxy-D-ribose 5-phosphate(2-) <=> Acetaldehyde + Glyceraldehyde 3-phosphate | cytosol | 4.1.2.4 | SAG0092_RS112680 | -
2-dehydro-3-deoxy-D-gluconate-6-phosphate | 2-Dehydro-3-deoxy-D-gluconate 6-phosphate <=> Glyceraldehyde 3-phosphate + Pyruvate | cytosol | 4.1.2.14 | 1105277.3.1183_1.peg or 1105277.3.489_1.peg | -
Transaldolase | Glyceraldehyde 3-phosphate + Sedoheptulose 7-phosphate <=> D-Erythrose 4-phosphate + D-Fructose 6-phosphate | cytosol | 2.2.1.2 | 1105277.3.738_41.peg or 1105277.3.813_41.peg | -
Sedoheptulose 1,7-bisphosphate D-glyceraldehyde-3-phosphate-lyase | Sedoheptulose 1,7-bisphosphate <=> Dihydroxyacetone phosphate + D-Erythrose 4-phosphate | cytosol | 4.1.2.13 | SAG0092_RS112305 | -
Transketolase | D-Erythrose 4-phosphate + D-xylulose 5-phosphate(2-) <=> D-Fructose 6-phosphate + Glyceraldehyde 3-phosphate | cytosol | 2.2.1.1 | 1105277.3.354_44.peg or 1105277.3.355_43.peg or 1105277.3.58_42.peg or 1105277.3.814_42.peg | -
Transketolase | alpha-D-Ribose 5-phosphate + D-xylulose 5-phosphate(2-) <=> Glyceraldehyde 3-phosphate + Sedoheptulose 7-phosphate | cytosol | 2.2.1.1 | 1105277.3.354_44.peg or 1105277.3.355_43.peg or 1105277.3.58_42.peg or 1105277.3.814_42.peg | -
ATPSedoheptulose 7-phosphate 1-phosphotransferase | ATP + Sedoheptulose 7-phosphate => ADP + proton + Sedoheptulose 1,7-bisphosphate | cytosol | 2.7.1.11 | SAG0092_RS116660 or SAG0092_RS114450 | -
2-Deoxy-D-Ribose 1-Phosphate 1, 5-Phosphomutase Ec:5.4.2.7 | 2-Deoxy-D-ribose 1-phosphate <=> 2-deoxy-D-ribose 5-phosphate(2-) | cytosol | 5.4.2.7 | SAG0092_RS112690 or SAG0092_RS112685 or WP_017644860.1_B or WP_017646621.1_A or SAG0092_RS111525 or WP_017646621.1_B or WP_017644860.1_A or SAG0092_RS113910 | -
ATP:Sedoheptulose 1-Phosphotransferase | Sedoheptulose + ATP <=> Sedoheptulose 1-phosphate + ADP + proton | cytosol | 2.7.1.3 | SAG0092_RS116615 | -
Phosphopentomutase | alpha-D-Ribose 1-phosphate <=> alpha-D-Ribose 5-phosphate | cytosol | 5.4.2.-, 5.4.2.2, 5.4.2.7 | SAG0092_RS111525 or WP_017646621.1_B or SAG0092_RS112685 or SAG0092_RS112690 or WP_017644860.1_B or WP_017646621.1_A or WP_017644860.1_A or SAG0092_RS113910 | -
Phosphoribosylpyrophosphate Synthetase | ATP + alpha-D-Ribose 5-phosphate <=> AMP + proton + 5-Phospho-alpha-D-ribose 1-diphosphate | cytosol | 2.7.6.1 | SAG0092_RS111075 or SAG0092_RS118635 | -
Ribose-5-Phosphate Isomerase | alpha-D-Ribose 5-phosphate <=> D-ribulose 5-phosphate(2-) | cytosol | 5.3.1.6 | 1105277.3.1275_39.peg | -
Ribulose 5-Phosphate 3-Epimerase | D-ribulose 5-phosphate(2-) <=> D-xylulose 5-phosphate(2-) | cytosol | 5.1.3.1 | (SAG0092_RS116130 or SAG0092_RS116330 or WP_000106178.1) or (WP_000139159.1 or SAG0092_RS113830) | -
D-Xylulose 5-phosphate D-glyceraldehyde-3-phosphate-lyase | hydrogenphosphate + D-xylulose 5-phosphate(2-) => Acetyl phosphate + Glyceraldehyde 3-phosphate + Water | cytosol | 4.1.2.22 | SAG0092_RS116440 or WP_001288414.1 | -
Ribokinase | ATP + D-ribose => ADP + proton + alpha-D-Ribose 5-phosphate | cytosol | 2.7.1.15 | SAG0092_RS112265 or WP_000065863.1 | -
D-Ribulokinase | ATP + D-ribulose => ADP + proton + D-ribulose 5-phosphate(2-) | cytosol | 2.7.1.47 | WP_000280417.1 or SAG0092_RS117005 | -
Xylulokinase | ATP + D-xylulose => ADP + proton + D-xylulose 5-phosphate(2-) | cytosol | 2.7.1.17 | SAG0092_RS116460 | -

Genes: dhuD, WP_000065863.1, SAG0092_RS112265, SAG0092_RS112680, 1105277.3.1183_1.peg, 1105277.3.489_1.peg, SAG0092_RS112305, SAG0092_RS116615, SAG0092_RS116660, SAG0092_RS114450, SAG0092_RS111525, WP_017646621.1_B, SAG0092_RS112685, SAG0092_RS112690, WP_017644860.1_B, WP_017646621.1_A, WP_017644860.1_A, SAG0092_RS113910, SAG0092_RS111075, SAG0092_RS118635, WP_000280417.1, SAG0092_RS117005, SAG0092_RS116130, SAG0092_RS116330, WP_000106178.1, WP_000139159.1, SAG0092_RS113830, 1105277.3.1275_39.peg, 1105277.3.738_41.peg, 1105277.3.813_41.peg, 1105277.3.354_44.peg, 1105277.3.355_43.peg, 1105277.3.58_42.peg, 1105277.3.814_42.peg, SAG0092_RS116440, WP_001288414.1, SAG0092_RS116460

Subsystem: Pentose phosphate pathway